AGORA2 Enterococcus faecalis DS16: Cholesterol metabolism
Organism: Enterococcus faecalis DS16
4 reactions and 5 genes.

reaction | equation | compartment | EC | gene rule | PMID
DMATT: Dimethylallyltranstransferase | Dimethylallyl diphosphate + Isopentenyl diphosphate => Geranyl diphosphate + Diphosphate | cytosol | 2.5.1.1 | UOC_RS07580 and unknown genes | -
GRTT: Geranyltranstransferase | Geranyl diphosphate + Isopentenyl diphosphate => Farnesyl diphosphate + Diphosphate | cytosol | 2.5.1.10 | unknown genes and UOC_RS07580 and unknown gene | -
FRTT: Farnesyltranstransferase | Farnesyl diphosphate + Isopentenyl diphosphate => 2-trans,6-trans,10-trans-geranylgeranyl diphosphate(3-) + Diphosphate | cytosol | 2.5.1.29 | (UOC_RS17105 or UOC_RS12465) or UOC_RS17100 | -
FT: Farnesyltranstransferase (Trans, Trans, Cis-Geranylgeranyl Diphosphate-Generating) | Farnesyl diphosphate + Isopentenyl diphosphate => Diphosphate + trans,trans,cis-Geranylgeranyl diphosphate | cytosol | 2.5.1.- | UOC_RS13745 | -